# Fatty acid degradation - Rhizobium leguminosarum bv. trifolii WSM2304
KEGG pathway rlt00071
Organism: Rhizobium leguminosarum bv. trifolii WSM2304 (Prokaryotes > Bacteria > Alphaproteobacteria > Rhizobium)
Projected from a reference pathway through KEGG orthologs, so not all of it need apply to this organism.
Only part of this genome's gene assignments is listed here.
Class: Metabolism > Lipid metabolism

## beta-Oxidation (module M00087, partly present)
1. Palmitoyl-CoA => trans-Hexadec-2-enoyl-CoA. Palmitoyl-CoA + FAD <=> trans-Hexadec-2-enoyl-CoA + FADH2 (R01279, EC 1.3.8.7). Catalysed by acyl-CoA dehydrogenase: Rleg2_3795, Rleg2_4494.
2. trans-Hexadec-2-enoyl-CoA <=> (S)-3-Hydroxyhexadecanoyl-CoA. (S)-3-Hydroxyhexadecanoyl-CoA <=> trans-Hexadec-2-enoyl-CoA + H2O (R04738, EC 4.2.1.17). Catalysed by enoyl-CoA hydratase: Rleg2_4369; 3-hydroxyacyl-CoA dehydrogenase / enoyl-CoA hydratase / 3-hydroxybutyryl-CoA epimerase: Rleg2_0216.
3. (S)-3-Hydroxyhexadecanoyl-CoA <=> 3-Oxopalmitoyl-CoA. (S)-3-Hydroxyhexadecanoyl-CoA + NAD+ <=> 3-Oxopalmitoyl-CoA + NADH + H+ (R04737, EC 1.1.1.35). Catalysed by 3-hydroxyacyl-CoA dehydrogenase / enoyl-CoA hydratase / 3-hydroxybutyryl-CoA epimerase: Rleg2_0216.
4. 3-Oxopalmitoyl-CoA <=> Tetradecanoyl-CoA + Acetyl-CoA. Reaction R03991.
5. Tetradecanoyl-CoA => trans-Tetradec-2-enoyl-CoA. Tetradecanoyl-CoA + FAD <=> trans-Tetradec-2-enoyl-CoA + FADH2 (R03990, EC 1.3.8.7). Catalysed by acyl-CoA dehydrogenase: Rleg2_3795, Rleg2_4494.
6. trans-Tetradec-2-enoyl-CoA <=> (S)-3-Hydroxytetradecanoyl-CoA. (S)-3-Hydroxytetradecanoyl-CoA <=> trans-Tetradec-2-enoyl-CoA + H2O (R04740, EC 4.2.1.17). Catalysed by enoyl-CoA hydratase: Rleg2_4369; 3-hydroxyacyl-CoA dehydrogenase / enoyl-CoA hydratase / 3-hydroxybutyryl-CoA epimerase: Rleg2_0216.
7. (S)-3-Hydroxytetradecanoyl-CoA <=> 3-Oxotetradecanoyl-CoA. (S)-3-Hydroxytetradecanoyl-CoA + NAD+ <=> 3-Oxotetradecanoyl-CoA + NADH (R04739, EC 1.1.1.35). Catalysed by 3-hydroxyacyl-CoA dehydrogenase / enoyl-CoA hydratase / 3-hydroxybutyryl-CoA epimerase: Rleg2_0216.
8. 3-Oxotetradecanoyl-CoA <=> Lauroyl-CoA + Acetyl-CoA. Reaction R03858.
9. Lauroyl-CoA => 2-trans-Dodecenoyl-CoA. Lauroyl-CoA + FAD <=> 2-trans-Dodecenoyl-CoA + FADH2 (R03857, EC 1.3.8.7). Catalysed by acyl-CoA dehydrogenase: Rleg2_3795, Rleg2_4494.
10. 2-trans-Dodecenoyl-CoA <=> (S)-3-Hydroxydodecanoyl-CoA. (S)-3-Hydroxydodecanoyl-CoA <=> 2-trans-Dodecenoyl-CoA + H2O (R04170, EC 4.2.1.17). Catalysed by enoyl-CoA hydratase: Rleg2_4369; 3-hydroxyacyl-CoA dehydrogenase / enoyl-CoA hydratase / 3-hydroxybutyryl-CoA epimerase: Rleg2_0216.
11. (S)-3-Hydroxydodecanoyl-CoA <=> 3-Oxododecanoyl-CoA. (S)-3-Hydroxydodecanoyl-CoA + NAD+ <=> 3-Oxododecanoyl-CoA + NADH + H+ (R04741, EC 1.1.1.35). Catalysed by 3-hydroxyacyl-CoA dehydrogenase / enoyl-CoA hydratase / 3-hydroxybutyryl-CoA epimerase: Rleg2_0216.
12. 3-Oxododecanoyl-CoA <=> Decanoyl-CoA + Acetyl-CoA. Reaction R04742.
13. Decanoyl-CoA => trans-Dec-2-enoyl-CoA. Decanoyl-CoA + FAD <=> trans-Dec-2-enoyl-CoA + FADH2 (R04754, EC 1.3.8.7). Catalysed by acyl-CoA dehydrogenase: Rleg2_3795, Rleg2_4494.
14. trans-Dec-2-enoyl-CoA <=> (S)-Hydroxydecanoyl-CoA. (S)-Hydroxydecanoyl-CoA <=> trans-Dec-2-enoyl-CoA + H2O (R04744, EC 4.2.1.17). Catalysed by enoyl-CoA hydratase: Rleg2_4369; 3-hydroxyacyl-CoA dehydrogenase / enoyl-CoA hydratase / 3-hydroxybutyryl-CoA epimerase: Rleg2_0216.
15. (S)-Hydroxydecanoyl-CoA <=> 3-Oxodecanoyl-CoA. Reaction R04743.
16. 3-Oxodecanoyl-CoA <=> Octanoyl-CoA + Acetyl-CoA. Reaction R03778.
17. Octanoyl-CoA => trans-Oct-2-enoyl-CoA. Octanoyl-CoA + FAD <=> trans-Oct-2-enoyl-CoA + FADH2 (R03777, EC 1.3.8.7). Catalysed by acyl-CoA dehydrogenase: Rleg2_3795, Rleg2_4494.
18. trans-Oct-2-enoyl-CoA <=> (S)-3-Hydroxyoctanoyl-CoA. (S)-3-Hydroxyoctanoyl-CoA <=> trans-Oct-2-enoyl-CoA + H2O (R04746, EC 4.2.1.17). Catalysed by enoyl-CoA hydratase: Rleg2_4369; 3-hydroxyacyl-CoA dehydrogenase / enoyl-CoA hydratase / 3-hydroxybutyryl-CoA epimerase: Rleg2_0216.
19. (S)-3-Hydroxyoctanoyl-CoA <=> 3-Oxooctanoyl-CoA. (S)-3-Hydroxyoctanoyl-CoA + NAD+ <=> 3-Oxooctanoyl-CoA + NADH + H+ (R04745, EC 1.1.1.35). Catalysed by 3-hydroxyacyl-CoA dehydrogenase / enoyl-CoA hydratase / 3-hydroxybutyryl-CoA epimerase: Rleg2_0216.
20. 3-Oxooctanoyl-CoA <=> Hexanoyl-CoA + Acetyl-CoA. Reaction R04747.
21. Hexanoyl-CoA => trans-Hex-2-enoyl-CoA. Hexanoyl-CoA + FAD <=> trans-Hex-2-enoyl-CoA + FADH2 (R04751, EC 1.3.8.1, 1.3.8.7). Catalysed by butyryl-CoA dehydrogenase: Rleg2_4384; acyl-CoA dehydrogenase: Rleg2_3795, Rleg2_4494.
22. trans-Hex-2-enoyl-CoA <=> (S)-Hydroxyhexanoyl-CoA. (S)-Hydroxyhexanoyl-CoA <=> trans-Hex-2-enoyl-CoA + H2O (R04749, EC 4.2.1.17). Catalysed by enoyl-CoA hydratase: Rleg2_4369; 3-hydroxyacyl-CoA dehydrogenase / enoyl-CoA hydratase / 3-hydroxybutyryl-CoA epimerase: Rleg2_0216.
23. (S)-Hydroxyhexanoyl-CoA <=> 3-Oxohexanoyl-CoA. (S)-Hydroxyhexanoyl-CoA + NAD+ <=> 3-Oxohexanoyl-CoA + NADH + H+ (R04748, EC 1.1.1.35). Catalysed by 3-hydroxyacyl-CoA dehydrogenase / enoyl-CoA hydratase / 3-hydroxybutyryl-CoA epimerase: Rleg2_0216.
24. 3-Oxohexanoyl-CoA <=> Butanoyl-CoA + Acetyl-CoA. Acetyl-CoA + Butanoyl-CoA <=> CoA + 3-Oxohexanoyl-CoA (R01177, EC 2.3.1.9). Catalysed by acetyl-CoA C-acetyltransferase: Rleg2_0214, Rleg2_3822, Rleg2_4383, Rleg2_4676, Rleg2_6077, Rleg2_6128.
25. Butanoyl-CoA => Crotonoyl-CoA. Butanoyl-CoA + FAD <=> FADH2 + Crotonoyl-CoA (R01175, EC 1.3.8.1, 1.3.8.7). Catalysed by butyryl-CoA dehydrogenase: Rleg2_4384; acyl-CoA dehydrogenase: Rleg2_3795, Rleg2_4494.
26. Crotonoyl-CoA <=> (S)-3-Hydroxybutanoyl-CoA. (S)-3-Hydroxybutanoyl-CoA <=> Crotonoyl-CoA + H2O (R03026, EC 4.2.1.17). Catalysed by enoyl-CoA hydratase: Rleg2_4369; 3-hydroxyacyl-CoA dehydrogenase / enoyl-CoA hydratase / 3-hydroxybutyryl-CoA epimerase: Rleg2_0216.
27. (S)-3-Hydroxybutanoyl-CoA <=> Acetoacetyl-CoA. (S)-3-Hydroxybutanoyl-CoA + NAD+ <=> Acetoacetyl-CoA + NADH + H+ (R01975, EC 1.1.1.35). Catalysed by 3-hydroxyacyl-CoA dehydrogenase / enoyl-CoA hydratase / 3-hydroxybutyryl-CoA epimerase: Rleg2_0216.
28. Acetoacetyl-CoA <=> Acetyl-CoA. 2 Acetyl-CoA <=> CoA + Acetoacetyl-CoA (R00238, EC 2.3.1.9). Catalysed by acetyl-CoA C-acetyltransferase: Rleg2_0214, Rleg2_3822, Rleg2_4383, Rleg2_4676, Rleg2_6077, Rleg2_6128.

## Further reactions
Hexadecanoic acid <=> Palmitoyl-CoA. ATP + Hexadecanoic acid + CoA <=> AMP + Palmitoyl-CoA + Diphosphate (R01280, EC 6.2.1.3). Catalysed by long-chain-fatty-acid---CoA ligase: Rleg2_0138, Rleg2_6098, Rleg2_6285.
(S)-3-Hydroxybutanoyl-CoA <=> (R)-3-Hydroxybutanoyl-CoA (R03276, EC 5.1.2.3). Catalysed by 3-hydroxyacyl-CoA dehydrogenase / enoyl-CoA hydratase / 3-hydroxybutyryl-CoA epimerase: Rleg2_0216.
Acyl-carrier protein + Long-chain fatty acid <=> Long-chain acyl-[acyl-carrier protein]. ATP + Long-chain fatty acid + Acyl-carrier protein <=> AMP + Diphosphate + Long-chain acyl-[acyl-carrier protein] (R01406, EC 6.2.1.20). Catalysed by acyl-[acyl-carrier-protein]-phospholipid O-acyltransferase / long-chain-fatty-acid--[acyl-carrier-protein] ligase: Rleg2_0679.
Glutaryl-CoA => Crotonoyl-CoA. Glutaryl-CoA + FAD <=> FADH2 + Crotonoyl-CoA + CO2 (R02487, EC 1.3.8.6). Catalysed by glutaryl-CoA dehydrogenase: Rleg2_5829.
Primary alcohol <=> Aldehyde. Primary alcohol + NAD+ <=> Aldehyde + NADH + H+ (R00623, EC 1.1.1.1). Catalysed by alcohol dehydrogenase: Rleg2_0831, Rleg2_2113; S-(hydroxymethyl)glutathione dehydrogenase / alcohol dehydrogenase: Rleg2_1875, Rleg2_4918, Rleg2_4957.
Aldehyde <=> Fatty acid. Aldehyde + NAD+ + H2O <=> Fatty acid + NADH + H+ (R00631, EC 1.2.1.3). Catalysed by aldehyde dehydrogenase (NAD+): Rleg2_4420, Rleg2_4997, Rleg2_5299, Rleg2_6310.
Oxidized rubredoxin => Reduced rubredoxin. 2 Reduced rubredoxin + NAD+ + H+ <=> 2 Oxidized rubredoxin + NADH (R02000, EC 1.18.1.3). Catalysed by 3-phenylpropionate/trans-cinnamate dioxygenase ferredoxin reductase component: Rleg2_0985, Rleg2_2299, Rleg2_6030.

## Modules complete in this genome
beta-Oxidation, acyl-CoA synthesis (M00086)
